Cofactor and Prosthetic Group Biosynthesis in an organism or community that the file does not name
Subsystem of R. opacus model A (LBLQMM/RhodococcusGSM), a genome-scale metabolic model of an organism or community that the file does not name. It holds 150 reactions and 150 genes.
The model file names no subsystems; reactions are grouped by the subsystem or pathway that their identifiers have in BiGG, VMH, KEGG or MetaCyc, so a group may be only a fragment of its pathway.

1. 4-amino-4-deoxychorismate synthase, EC 2.6.1.85
   Chorismate + L-Glutamine => 4-amino-4-deoxychorismate + L-Glutamate  (cytosol)
   Genes: WP_005249080.1 or WP_025432227.1 or WP_025433076.1

2. 4-aminobenzoate synthase, EC 4.1.3.38
   4-amino-4-deoxychorismate => 4-Aminobenzoate + H+ + Pyruvate  (cytosol)
   Genes: WP_005241656.1 or WP_025431868.1 or WP_025433076.1

3. Dihydropteroate synthase, EC 2.5.1.15
   4-Aminobenzoate + 6-hydroxymethyl-dihydropterin pyrophosphate => Dihydropteroate + Diphosphate  (cytosol)
   Genes: WP_005239236.1 or WP_005244970.1 or WP_025433075.1

4. Dihydrofolate synthase, EC 6.3.2.12, 6.3.2.17
   ATP + Dihydropteroate + L-Glutamate => ADP + 7,8-Dihydrofolate + H+ + Phosphate  (cytosol)
   Genes: WP_005248089.1

5. Dihydrofolate reductase, EC 1.5.1.3
   7,8-Dihydrofolate + H+ + NADPH <=> NADP+ + 5,6,7,8-Tetrahydrofolate  (cytosol)
   Genes: WP_005251635.1

6. 1-deoxy-D-xylulose 5-phosphate synthase, EC 2.2.1.7
   Glyceraldehyde 3-phosphate + H+ + Pyruvate => CO2 + 1-deoxy-D-xylulose 5-phosphate  (cytosol)
   Genes: WP_025432409.1

7. 1-deoxy-D-xylulose reductoisomerase, EC 1.1.1.267
   1-deoxy-D-xylulose 5-phosphate + H+ + NADPH => 2-C-methyl-D-erythritol 4-phosphate + NADP+  (cytosol)
   Genes: WP_025432356.1

8. 2-C-methyl-D-erythritol 4-phosphate cytidylyltransferase, EC 2.7.7.60
   2-C-methyl-D-erythritol 4-phosphate + CTP + H+ => 4-(cytidine 5'-diphospho)-2-C-methyl-D-erythritol + Diphosphate  (cytosol)
   Genes: WP_005244899.1

9. 4-(cytidine 5'-diphospho)-2-C-methyl-D-erythritol kinase, EC 2.7.1.148
   4-(cytidine 5'-diphospho)-2-C-methyl-D-erythritol + ATP => 2-phospho-4-(cytidine 5'-diphospho)-2-C-methyl-D-erythritol + ADP + H+  (cytosol)
   Genes: WP_005238750.1

10. 2-C-methyl-D-erythritol 2,4-cyclodiphosphate synthase, EC 4.6.1.12
   2-phospho-4-(cytidine 5'-diphospho)-2-C-methyl-D-erythritol => 2-C-methyl-D-erythritol 2,4-cyclodiphosphate + CMP  (cytosol)
   Genes: WP_005244898.1

11. 2C-methyl-D-erythritol 2,4 cyclodiphosphate dehydratase
   2-C-methyl-D-erythritol 2,4-cyclodiphosphate + NADH => 1-hydroxy-2-methyl-2-(E)-butenyl 4-diphosphate + H2O + NAD+  (cytosol)
   Genes: WP_005239502.1 or WP_005240557.1

12. 1-hydroxy-2-methyl-2-(E)-butenyl 4-diphosphate reductase (dmpp), EC 1.17.1.2
   H+ + 1-hydroxy-2-methyl-2-(E)-butenyl 4-diphosphate + NADH => Dimethylallyl diphosphate + H2O + NAD+  (cytosol)
   Genes: WP_005239003.1 or WP_025432847.1

13. Dimethylallyltranstransferase, EC 2.5.1.1
   Dimethylallyl diphosphate + Isopentenyl diphosphate => Geranyl diphosphate + Diphosphate  (cytosol)
   Genes: WP_005252086.1 or WP_187300232.1

14. Geranyltranstransferase, EC 2.5.1.10
   Geranyl diphosphate + Isopentenyl diphosphate => Farnesyl diphosphate + Diphosphate  (cytosol)
   Genes: WP_005247661.1 or WP_005252086.1 or WP_005572244.1

15. Octaprenyl pyrophosphate synthase, EC 2.5.1.90
   Farnesyl diphosphate + 5 Isopentenyl diphosphate => All-trans-Octaprenyl diphosphate + 5 Diphosphate  (cytosol)
   Genes: WP_005252086.1

16. 1,4-dihydroxy-2-naphthoate octaprenyltransferase
   1,4-Dihydroxy-2-naphthoate + All-trans-Octaprenyl diphosphate => 2-Demethylmenaquinone 8 + CO2 + H+ + Diphosphate  (cytosol)
   Genes: WP_005252033.1

17. S-adenosylmethione:2-demethylmenaquinone methyltransferase
   2-Demethylmenaquinone 8 + S-Adenosyl-L-methionine => S-Adenosyl-L-homocysteine + H+ + Menaquinone 8  (cytosol)
   Genes: WP_005248734.1 or WP_005563989.1

18. Hydroxybenzoate octaprenyltransferase, EC 2.5.1.39
   4-Hydroxybenzoate + All-trans-Octaprenyl diphosphate => 3-Octaprenyl-4-hydroxybenzoate + Diphosphate  (cytosol)

19. Octaprenyl-hydroxybenzoate decarboxylase, EC 4.1.1.98
   3-Octaprenyl-4-hydroxybenzoate + H+ => 2-Octaprenylphenol + CO2  (cytosol)

20. 2-Octaprenylphenol hydroxylase
   2-Octaprenylphenol + 0.5 O2 => 2-Octaprenyl-6-hydroxyphenol  (cytosol)
   Genes: WP_005251254.1

21. Isopentenyl-diphosphate D-isomerase, EC 5.3.3.2
   Isopentenyl diphosphate <=> Dimethylallyl diphosphate  (cytosol)
   Genes: WP_005243003.1 or WP_187300224.1

22. 1-hydroxy-2-methyl-2-(E)-butenyl 4-diphosphate reductase (ipdp), EC 1.17.1.2
   H+ + 1-hydroxy-2-methyl-2-(E)-butenyl 4-diphosphate + NADH => H2O + Isopentenyl diphosphate + NAD+  (cytosol)
   Genes: WP_005239003.1 or WP_025432847.1

23. Pyridoxine 5'-phosphate synthase
   1-deoxy-D-xylulose 5-phosphate + NAD+ + O-Phospho-4-hydroxy-L-threonine => CO2 + H+ + 2 H2O + NADH + Pyridoxine 5'-phosphate + Phosphate  (cytosol)
   Genes: WP_005244648.1

24. Pyridoxine 5'-phosphate oxidase, EC 1.4.3.5
   O2 + Pyridoxine 5'-phosphate => Hydrogen peroxide + Pyridoxal 5'-phosphate  (cytosol)
   Genes: WP_005238757.1 or WP_005244096.1

25. Alanine transaminase
   L-Alanine + Pyridoxal 5'-phosphate => Pyridoxamine 5'-phosphate + Pyruvate  (cytosol)

26. Pyridoxamine 5'-phosphate oxidase, EC 1.4.3.5
   H2O + O2 + Pyridoxamine 5'-phosphate => Hydrogen peroxide + Ammonium + Pyridoxal 5'-phosphate  (cytosol)
   Genes: WP_005238757.1 or WP_005244096.1

27. Pyridoxal 5-phosphate phosphatase, EC 3.1.3.74
   H2O + Pyridoxal 5'-phosphate => Phosphate + Pyridoxal  (cytosol)
   Genes: WP_005244691.1 or WP_005248850.1

28. Pyridoxal kinase, EC 2.7.1.35
   ATP + Pyridoxal => ADP + H+ + Pyridoxal 5'-phosphate  (cytosol)

29. Pyridoxine 5-phosphate phosphatase, EC 3.1.3.74
   H2O + Pyridoxine 5'-phosphate => Phosphate + Pyridoxine  (cytosol)
   Genes: WP_005244691.1 or WP_005248850.1

30. Thiazole phosphate synthesis
   ATP + L-Cysteine + 1-deoxy-D-xylulose 5-phosphate + L-Tyrosine => 4-Methyl-5-(2-phosphoethyl)-thiazole + L-Alanine + AMP + CO2 + H+ + H2O + Diphosphate + 4-Hydroxy-benzyl alcohol  (cytosol)
   Genes: WP_005238363.1 or WP_005238827.1 or WP_005251713.1 or WP_037182604.1 or (WP_005239366.1 and WP_005246103.1)

31. Thiamine-phosphate diphosphorylase, EC 2.5.1.3
   2-Methyl-4-amino-5-hydroxymethylpyrimidine diphosphate + 4-Methyl-5-(2-phosphoethyl)-thiazole + H+ => Diphosphate + Thiamin monophosphate  (cytosol)
   Genes: WP_025433170.1

32. Thiamine-phosphate kinase, EC 2.7.4.16
   ATP + Thiamin monophosphate => ADP + Thiamine diphosphate  (cytosol)
   Genes: WP_005250000.1 or WP_080578161.1

33. 2-oxoglutarate decarboxylase, EC 4.1.1.71
   2-Oxoglutarate + H+ + Thiamine diphosphate => CO2 + Succinate semialdehyde-thiamin diphosphate anion  (cytosol)
   Genes: WP_005252075.1

34. 2-succinyl-6-hydroxy-2,4-cyclohexadiene 1-carboxylate synthase
   Isochorismate + Succinate semialdehyde-thiamin diphosphate anion => 2-Succinyl-6-hydroxy-2,4-cyclohexadiene-1-carboxylate + Pyruvate + Thiamine diphosphate  (cytosol)
   Genes: WP_005252075.1

35. O-succinylbenzoate-CoA synthase, EC 4.2.1.113
   2-Succinyl-6-hydroxy-2,4-cyclohexadiene-1-carboxylate => H2O + O-Succinylbenzoate  (cytosol)
   Genes: WP_025433126.1 or WP_025433404.1

36. O-succinylbenzoate-CoA ligase, EC 6.2.1.26
   ATP + CoA + O-Succinylbenzoate => AMP + Diphosphate + O-Succinylbenzoyl-CoA  (cytosol)
   Genes: WP_005252057.1 or WP_025431956.1

37. 1,4-dihydroxy-2-napthoyl-CoA synthase
   H+ + O-Succinylbenzoyl-CoA => 1,4-dihydroxy-2-napthoyl-CoA + H2O  (cytosol)
   Genes: WP_005250877.1

38. 1,4-dihydroxy-2-napthoyl-CoA thioesterase
   1,4-dihydroxy-2-napthoyl-CoA + H2O => CoA + 1,4-Dihydroxy-2-naphthoate + H+  (cytosol)

39. Naphthoate synthase, EC 4.1.3.36
   O-Succinylbenzoyl-CoA => CoA + 1,4-Dihydroxy-2-naphthoate  (cytosol)
   Genes: WP_005250877.1 or WP_005250948.1 or WP_005252069.1

40. Gamma-glutamylcysteine synthetase, EC 6.3.2.2
   ATP + L-Cysteine + L-Glutamate => ADP + Gamma-L-Glutamyl-L-cysteine + H+ + Phosphate  (cytosol)
   Genes: WP_143548665.1

41. Glutathione synthetase, EC 6.3.2.3
   ATP + Gamma-L-Glutamyl-L-cysteine + Glycine => ADP + Reduced glutathione + H+ + Phosphate  (cytosol)
   Genes: WP_005241143.1

42. Formaldehyde glutathione ligase (spontaneous), EC 4.4.1.22
   Formaldehyde + Reduced glutathione <=> Hydroxymethylglutathione  (cytosol)
   Genes: none (spontaneous)

43. Formaldehyde dehydrogenase, EC 1.1.1, 1.1.1.284
   Hydroxymethylglutathione + NAD+ <=> S-Formylglutathione + H+ + NADH  (cytosol)
   Genes: WP_005250184.1 or WP_005250820.1

44. S-Formylglutathione hydralase, EC 3.1.2.12
   S-Formylglutathione + H2O => Formate + Reduced glutathione + H+  (cytosol)
   Genes: WP_005248695.1 or WP_005248838.1 or WP_025432072.1

45. Glutathione oxidoreductase, EC 1.8.1.7
   Oxidized glutathione + H+ + NADPH <=> 2 Reduced glutathione + NADP+  (cytosol)
   Genes: WP_005240598.1

46. Glutamyl-tRNA synthetase, EC 6.1.1, 6.1.1.17, 6.1.1.24
   ATP + L-Glutamate + TRNA (Glu) => AMP + L-Glutamyl-tRNA(Glu) + Diphosphate  (cytosol)
   Genes: WP_005248712.1

47. Glutamyl-tRNA reductase, EC 1.2.1.70
   L-Glutamyl-tRNA(Glu) + H+ + NADPH => L-Glutamate 1-semialdehyde + NADP+ + TRNA (Glu)  (cytosol)
   Genes: WP_005251983.1

48. Glutamate-1-semialdehyde aminotransferase, EC 5.4.3.8
   L-Glutamate 1-semialdehyde <=> 5-Amino-4-oxopentanoate  (cytosol)
   Genes: WP_007300757.1 or WP_025432132.1

49. Porphobilinogen synthase, EC 4.2.1.24
   2 5-Amino-4-oxopentanoate => H+ + 2 H2O + Porphobilinogen  (cytosol)
   Genes: WP_025433135.1

50. Hydroxymethylbilane synthase, EC 2.5.1.61, 4.3.1.8
   H2O + 4 Porphobilinogen => Hydroxymethylbilane + 4 Ammonium  (cytosol)
   Genes: WP_005251984.1

51. Uroporphyrinogen-III synthase, EC 4.2.1.75
   Hydroxymethylbilane => H2O + Uroporphyrinogen III  (cytosol)
   Genes: WP_005251986.1

52. Uroporphyrinogen methyltransferase, EC 2.1.1.107
   2 S-Adenosyl-L-methionine + Uroporphyrinogen III => 2 S-Adenosyl-L-homocysteine + Dihydrosirohydrochlorin + H+  (cytosol)
   Genes: WP_005240615.1

53. Sirohydrochlorin dehydrogenase (NAD), EC 1.3.1.76
   Dihydrosirohydrochlorin + NAD+ => H+ + NADH + Sirohydrochlorin  (cytosol)
   Genes: WP_005240615.1

54. Sirohydrochlorin ferrochelatase, EC 4.99.1.4
   Fe2+ + Sirohydrochlorin => 3 H+ + Siroheme  (cytosol)
   Genes: WP_005240615.1

55. SHCHD3
   Dihydrosirohydrochlorin + NAD+ => H+ + NADH + Sirohydrochlorin 2  (cytosol)
   Genes: WP_005240615.1

56. Uroporphyrinogen decarboxylase (uroporphyrinogen III), EC 4.1.1.37
   4 H+ + Uroporphyrinogen III => 4 CO2 + Coproporphyrinogen III  (cytosol)
   Genes: WP_005263993.1

57. Coproporphyrinogen oxidase (O2 required), EC 1.3.3.3
   Coproporphyrinogen III + 2 H+ + O2 => 2 CO2 + 2 H2O + Protoporphyrinogen IX  (cytosol)
   Genes: WP_025432924.1

58. Protoporphyrinogen oxidase (aerobic), EC 1.3.3.4
   1.5 O2 + Protoporphyrinogen IX => 3 H2O + Protoporphyrin  (cytosol)
   Genes: WP_005240918.1 or WP_025432981.1

59. Ferrochelatase, EC 4.99.1.1
   Fe2+ + Protoporphyrin => 2 H+ + Protoheme  (cytosol)
   Genes: WP_025432543.1

60. O-Phospho-4-hydroxy-L-threonine:2-oxoglutarate aminotransferase, EC 2.6.1.52
   L-Glutamate + 2-Oxo-3-hydroxy-4-phosphobutanoate <=> 2-Oxoglutarate + O-Phospho-4-hydroxy-L-threonine  (cytosol)
   Genes: WP_005244098.1

61. 4-Hydroxy-L-threonine synthase, EC 4.2.3, 4.2.3.1
   H2O + O-Phospho-4-hydroxy-L-threonine => 4-Hydroxy-L-threonine + Phosphate  (cytosol)
   Genes: WP_005252945.1

62. 4-Hydroxy-L-threonine kinase, EC 2.7.1
   4-Hydroxy-L-threonine + ATP => ADP + H+ + O-Phospho-4-hydroxy-L-threonine  (cytosol)

63. S-adenosylmethione:2-demthylmenaquinole methyltransferase (menaquinone 8), EC 2.1.1.163
   2-Demethylmenaquinol 8 + S-Adenosyl-L-methionine => S-Adenosyl-L-homocysteine + H+ + Menaquinol 8  (cytosol)
   Genes: WP_005248734.1 or WP_005251354.1 or WP_025431587.1

64. Aspartate 1-decarboxylase, EC 4.1.1.11, 4.1.1.15
   L-Aspartate + H+ => Beta-Alanine + CO2  (cytosol)
   Genes: WP_005262154.1

65. Pantothenate synthase, EC 6.3.2.1
   Beta-Alanine + ATP + (R)-Pantoate => AMP + H+ + (R)-Pantothenate + Diphosphate  (cytosol)
   Genes: WP_025431748.1

66. Pantothenate kinase, EC 2.7.1.33
   ATP + (R)-Pantothenate => D-4'-Phosphopantothenate + ADP + H+  (cytosol)
   Genes: WP_005238987.1 or WP_005244962.1

67. Phosphopantothenate-cysteine ligase, EC 6.3.2.5
   D-4'-Phosphopantothenate + CTP + L-Cysteine => N-((R)-4-Phosphopantothenoyl)-L-cysteine + CMP + H+ + Diphosphate  (cytosol)
   Genes: WP_025432525.1

68. Phosphopantothenoylcysteine decarboxylase, EC 4.1.1.36
   N-((R)-4-Phosphopantothenoyl)-L-cysteine + H+ => CO2 + Pantetheine 4'-phosphate  (cytosol)
   Genes: WP_025432525.1

69. Pantetheine-phosphate adenylyltransferase, EC 2.7.7.3
   ATP + H+ + Pantetheine 4'-phosphate => Dephospho-CoA + Diphosphate  (cytosol)
   Genes: WP_005240440.1

70. Dephospho-CoA kinase, EC 2.7.1.24
   ATP + Dephospho-CoA => ADP + CoA + H+  (cytosol)
   Genes: WP_025432846.1

71. L-aspartate oxidase, EC 1.5.99
   L-Aspartate + Fumarate => H+ + Iminoaspartate + Succinate  (cytosol)
   Genes: WP_005247538.1

72. Quinolinate synthase, EC 2.5.1.72
   Dihydroxyacetone phosphate + Iminoaspartate => 2 H2O + Phosphate + Quinolinate  (cytosol)
   Genes: WP_005247541.1

73. Nicotinate-nucleotide diphosphorylase (carboxylating), EC 2.4.2.19
   2 H+ + 5-Phospho-alpha-D-ribose 1-diphosphate + Quinolinate => CO2 + Nicotinate D-ribonucleotide + Diphosphate  (cytosol)
   Genes: WP_025432858.1

74. Biotin synthase (ala-L producing)
   L-Cysteine + Dethiobiotin => L-Alanine + Biotin + 2 H+  (cytosol)
   Genes: WP_005247552.1

75. Biotin synthase, EC 2.8.1.6
   Dethiobiotin + 2 Sulfur <=> Biotin + Hydrogen sulfide  (cytosol)
   Genes: WP_005247552.1

76. Cobinamide adenyltransferase, EC 2.5.1.17
   ATP + Cobinamide + H+ <=> Adenosyl cobinamide + Inorganic triphosphate  (cytosol)
   Genes: WP_005240608.1

77. Cob(I)alamin adenosyltransferase, EC 2.5.1.17
   ATP + Cob(I)alamin + H+ <=> Adenosylcobalamin + Inorganic triphosphate  (cytosol)
   Genes: WP_005240608.1

78. Cobinamide adenyltransferase
   ATP + Cobinamide + H2O => Adenosyl cobinamide + Phosphate + Diphosphate  (cytosol)

79. Cob(I)alamin adenosyltransferase, EC 2.5.1.17
   ATP + Cob(I)alamin + H2O => Adenosylcobalamin + Phosphate + Diphosphate  (cytosol)

80. Cyclic pyranopterin monophosphate synthase, EC 4.1.99.18
   GTP + H2O => Cyclic pyranopterin monophosphate + Diphosphate  (cytosol)
   Genes: WP_005240264.1 or (WP_005240264.1 and WP_025433438.1)

81. Molybdopterin synthase
   Cyclic pyranopterin monophosphate + Cu2+ + 2 MoaD Protein with thiocarboxylate => 5 H+ + 2 MoaD Protein with carboxylate + Molybdopterin  (cytosol)
   Genes: WP_025432319.1

82. Molybdopterin synthase sulfurylase
   ATP + H+ + MoaD Protein with carboxylate => MoaD Protein with bound AMP + Diphosphate  (cytosol)
   Genes: WP_005238827.1

83. MoaD sulfuration (nadh, assumed)
   IscS with bound sulfur + MoaD Protein with bound AMP + NADH => AMP + IscS sulfur acceptor protein + MoaD Protein with thiocarboxylate + NAD+  (cytosol)
   Genes: WP_005240338.1

84. ISC Cysteine desulfuration
   L-Cysteine + IscS sulfur acceptor protein => L-Alanine + IscS with bound sulfur  (cytosol)
   Genes: WP_005240338.1

85. ISC [2Fe-2S] regeneration
   [2Fe-1S] desulfurated iron-sulfur cluster + IscS with bound sulfur + IscU scaffold protein => 4 H+ + IscS sulfur acceptor protein + IscU with bound [2Fe-2S] cluster  (cytosol)
   Genes: WP_005240338.1 and WP_025432540.1

86. ISC [2Fe-2S] Synthesis II
   FADH2 + 2 Fe2+ + 2 IscS with bound sulfur + IscU with bound [2Fe-2S] cluster => FAD + 6 H+ + 2 IscS sulfur acceptor protein + IscU with two bound [2Fe-2S] clusters  (cytosol)
   Genes: WP_005240338.1 and WP_025432540.1

87. ISC [4Fe-4S] Reduction
   FADH2 + 2 H+ + IscU with two bound [2Fe-2S] clusters => FAD + IscU with bound [4Fe-4S] cluster  (cytosol)
   Genes: WP_005240338.1 and WP_025432540.1

88. ISC [4Fe-4S] Transfer
   4 H+ + IscU with bound [4Fe-4S] cluster => [4Fe-4S] iron-sulfur cluster + IscU scaffold protein  (cytosol)
   Genes: WP_005247725.1 or (WP_005240338.1 and WP_025432540.1)

89. Lipoate synthase
   [4Fe-4S] iron-sulfur cluster + 2 S-Adenosyl-L-methionine + H+ + NAD+ + Octanoate (protein bound) => [2Fe-2S] iron-sulfur cluster + 2 5'-Deoxyadenosine + 2 Fe2+ + Lipoate (protein bound) + 2 L-Methionine + NADH  (cytosol)
   Genes: WP_037183009.1

90. Biotin synthase
   [2Fe-2S] iron-sulfur cluster + S-Adenosyl-L-methionine + Dethiobiotin => [2Fe-1S] desulfurated iron-sulfur cluster + Biotin + 5'-Deoxyadenosine + H+ + L-Methionine  (cytosol)

91. SUF [2Fe-2S] regeneration
   [2Fe-1S] desulfurated iron-sulfur cluster + ATP + H2O + SufBCD scaffold complex + SufSE with bound sulfur => ADP + 5 H+ + Phosphate + SufBCD with bound [2Fe-2S] cluster + SufSE sulfur acceptor complex  (cytosol)
   Genes: (WP_005241810.1 and WP_015890658.1) or (WP_005238777.1 and WP_005241810.1 and WP_015890658.1) or (WP_005241808.1 and WP_005241810.1 and WP_015890658.1) or (WP_005238777.1 and WP_005241808.1 and WP_005241810.1 and WP_015890658.1)

92. SUF [2Fe-2S] Synthesis II
   ATP + FADH2 + 2 Fe2+ + H2O + SufBCD with bound [2Fe-2S] cluster + 2 SufSE with bound sulfur => ADP + FAD + 7 H+ + Phosphate + SufBCD with two bound [2Fe-2S] clusters + 2 SufSE sulfur acceptor complex  (cytosol)
   Genes: (WP_005241810.1 and WP_015890658.1) or (WP_005238777.1 and WP_005241810.1 and WP_015890658.1) or (WP_005241808.1 and WP_005241810.1 and WP_015890658.1) or (WP_005238777.1 and WP_005241808.1 and WP_005241810.1 and WP_015890658.1)

93. SUF [4Fe-4S] Reduction
   FADH2 + 2 H+ + SufBCD with two bound [2Fe-2S] clusters => FAD + SufBCD with bound [4Fe-4S] cluster  (cytosol)
   Genes: (WP_005241810.1 and WP_015890658.1) or (WP_005241808.1 and WP_005241810.1 and WP_015890658.1)

94. SUF [4Fe-4S] Transfer
   4 H+ + SufBCD with bound [4Fe-4S] cluster => [4Fe-4S] iron-sulfur cluster + SufBCD scaffold complex  (cytosol)
   Genes: WP_005241808.1 and WP_005241810.1 and WP_015890658.1

95. SUF Cysteine desulfuration
   L-Cysteine + SufSE sulfur acceptor complex => L-Alanine + SufSE with bound sulfur  (cytosol)
   Genes: WP_005238777.1

96. SUF [2Fe-2S] Transfer
   4 H+ + SufBCD with bound [2Fe-2S] cluster => [2Fe-2S] iron-sulfur cluster + SufBCD scaffold complex  (cytosol)
   Genes: WP_005241808.1 and WP_005241810.1 and WP_015890658.1

97. 5'-deoxyadenosine nuclosidase
   5'-Deoxyadenosine + H2O => 5'-deoxyribose + Adenine  (cytosol)

98. ISC [2Fe-2S] Transfer
   4 H+ + IscU with bound [2Fe-2S] cluster => [2Fe-2S] iron-sulfur cluster + IscU scaffold protein  (cytosol)
   Genes: WP_005247725.1 or (WP_005240338.1 and WP_025432540.1)

99. Molybdopterin adenylyltransferase, EC 2.7.7.75
   ATP + H+ + Molybdopterin => Adenylated molybdopterin + Diphosphate  (cytosol)
   Genes: WP_005240264.1

100. Bis-molybdenum cofactor synthase
   Molybdenum cofactor + Adenylated molybdopterin => AMP + Bis-molybdenum cofactor + Cu2+  (cytosol)
   Genes: WP_005238688.1 or WP_005240266.1

101. Bis-molybdopterin guanine dinucleotide synthase (single GDP)
   Bis-molybdenum cofactor + GTP + H+ => Bis-molybdopterin mono-guanine dinucleotide + Diphosphate  (cytosol)
   Genes: WP_037179130.1

102. Bis-molybdopterin guanine dinucleotide synthase
   Bis-molybdopterin mono-guanine dinucleotide + GTP + H+ => Bis-molybdopterin guanine dinucleotide + Diphosphate  (cytosol)
   Genes: WP_037179130.1

103. Molybdenum cofactor synthase
   2 H+ + Molybdate + Adenylated molybdopterin => AMP + Cu2+ + H2O + Molybdenum cofactor  (cytosol)
   Genes: WP_005238688.1 or WP_005240266.1

104. 3,4-Dihydroxy-2-butanone-4-phosphate synthase, EC 4.1.99.12
   D-Ribulose 5-phosphate => 3,4-dihydroxy-2-butanone 4-phosphate + Formate + H+  (cytosol)
   Genes: WP_005250334.1 or WP_025433534.1

105. Riboflavin synthase, EC 2.5.1.78, 2.5.1.9
   4-(1-D-Ribitylamino)-5-aminouracil + 3,4-dihydroxy-2-butanone 4-phosphate => 6,7-Dimethyl-8-(1-D-ribityl)lumazine + 2 H2O + Phosphate  (cytosol)
   Genes: WP_005252720.1 or (WP_005241761.1 and WP_005241766.1)

106. Riboflavin synthase, EC 2.5.1.9
   2 6,7-Dimethyl-8-(1-D-ribityl)lumazine => 4-(1-D-Ribitylamino)-5-aminouracil + Riboflavin  (cytosol)
   Genes: WP_005252720.1 or (WP_005241761.1 and WP_005241766.1)

107. Flavin reductase, EC 1.5.1.30, 1.5.1.41
   H+ + NADPH + Riboflavin => NADP+ + Reduced riboflavin  (cytosol)
   Genes: WP_005252413.1

108. Riboflavin kinase, EC 2.7.1.26
   ATP + Riboflavin => ADP + FMN + H+  (cytosol)
   Genes: WP_005241230.1 or WP_025432373.1

109. FMN adenylyltransferase, EC 2.7.7.2
   ATP + FMN + H+ => FAD + Diphosphate  (cytosol)
   Genes: WP_025432373.1

110. FMN reductase, EC 1.5.1.-, 1.5.1.36, 1.5.1.39
   FMN + H+ + NADH => Reduced FMN + NAD+  (cytosol)
   Genes: WP_005245356.1 or WP_025431614.1 or WP_025433058.1

111. FMN reductase, EC 1.5.1.-, 1.5.1.38, 1.5.1.39
   FMN + H+ + NADPH => Reduced FMN + NADP+  (cytosol)
   Genes: WP_005245356.1 or WP_005252413.1 or WP_025433058.1

112. 2,3-dihydroxybenzoylserine hydrolase
   2,3-dihydroxybenzoylserine + H2O => 2,3-Dihydroxybenzoate + L-Serine  (cytosol)

113. 2,3-dihydro-2,3-dihydroxybenzoate dehydrogenase, EC 1.3.1.28
   2,3-Dihydro-2,3-dihydroxybenzoate + NAD+ <=> 2,3-Dihydroxybenzoate + H+ + NADH  (cytosol)
   Genes: WP_005238946.1 or WP_005244441.1 or WP_005249181.1

114. 2,3-dihydroxybenzoate adenylate synthase, EC 2.7.7.58
   2,3-Dihydroxybenzoate + ATP + H+ => (2,3-Dihydroxybenzoyl)adenylate + Diphosphate  (cytosol)
   Genes: WP_005242411.1 or WP_005244442.1

115. Enterochelin synthase
   3 (2,3-Dihydroxybenzoyl)adenylate + 3 L-seryl-AMP => 6 AMP + Enterochelin + 9 H+  (cytosol)
   Genes: WP_005240106.1 or WP_025432372.1

116. Enterochelin synthase
   3 (2,3-Dihydroxybenzoyl)adenylate + 3 L-seryl-AMP => 6 AMP + Enterochelin + 6 H+  (cytosol)
   Genes: WP_025432372.1

117. 2,3-dihydroxybenzoate adenylate synthase, EC 2.7.7.58
   2,3-Dihydroxybenzoate + ATP => (2,3-Dihydroxybenzoyl)adenylate + Diphosphate  (cytosol)
   Genes: WP_005242411.1

118. (L-seryl)adenylate synthase
   ATP + H+ + L-Serine <=> Diphosphate + L-seryl-AMP  (cytosol)
   Genes: WP_025432047.1 or WP_143767478.1

119. Erythrose 4-phosphate dehydrogenase, EC 1.2.1.72
   D-Erythrose 4-phosphate + H2O + NAD+ <=> 4-Phospho-D-erythronate + 2 H+ + NADH  (cytosol)

120. Erythronate 4-phosphate (4per) dehydrogenase, EC 1.1.1.290
   4-Phospho-D-erythronate + NAD+ <=> H+ + NADH + 2-Oxo-3-hydroxy-4-phosphobutanoate  (cytosol)
   Genes: WP_005245342.1

121. FAD reductase, EC 1.5.1.36, 1.5.1.37, 1.5.1.45
   FAD + H+ + NADH => FADH2 + NAD+  (cytosol)
   Genes: WP_025433337.1

122. FAD reductase, EC 1.5.1.30, 1.5.1.45
   FAD + H+ + NADPH => FADH2 + NADP+  (cytosol)
   Genes: WP_005252413.1

123. GDP diphosphokinase, EC 2.7.6.5
   ATP + GDP => AMP + H+ + Guanosine 3',5'-bis(diphosphate)  (cytosol)

124. Guanosine-3',5'-bis(diphosphate) 3'-diphosphatase, EC 3.1.7.2
   H2O + Guanosine 3',5'-bis(diphosphate) => GDP + Diphosphate  (cytosol)
   Genes: WP_005238835.1

125. GTP cyclohydrolase I, EC 3.5.4.16
   GTP + H2O => 2-Amino-4-hydroxy-6-(erythro-1,2,3-trihydroxypropyl)dihydropteridine triphosphate + Formate + H+  (cytosol)
   Genes: WP_025431746.1 or WP_187300243.1

126. Dihydroneopterin triphosphate pyrophosphatase, EC 3.6.1.67
   2-Amino-4-hydroxy-6-(erythro-1,2,3-trihydroxypropyl)dihydropteridine triphosphate + H2O => Dihydroneopterin monophosphate + H+ + Diphosphate  (cytosol)
   Genes: WP_005248057.1 or WP_025432322.1

127. Dihydroneopterin monophosphate dephosphorylase, EC 3.6.1, 3.6.1.-
   Dihydroneopterin monophosphate + H2O => Dihydroneopterin + Phosphate  (cytosol)
   Genes: WP_005247681.1 or WP_005248057.1

128. Dihydroneopterin aldolase reversible, EC 4.1.2.25
   Dihydroneopterin <=> 6-hydroxymethyl dihydropterin + Glycolaldehyde  (cytosol)
   Genes: WP_005262144.1

129. 6-hydroxymethyl-dihydropterin pyrophosphokinase, EC 2.7.6.3
   6-hydroxymethyl dihydropterin + ATP => 6-hydroxymethyl-dihydropterin pyrophosphate + AMP + H+  (cytosol)

130. GTP cyclohydrolase II (25drapp), EC 3.5.4.25
   GTP + 3 H2O => 2,5-Diamino-6-(ribosylamino)-4-(3H)-pyrimidinone 5'-phosphate + Formate + 2 H+ + Diphosphate  (cytosol)
   Genes: WP_025433534.1

131. Diaminohydroxyphosphoribosylaminopryrimidine deaminase (25drapp), EC 3.5.4.26
   2,5-Diamino-6-(ribosylamino)-4-(3H)-pyrimidinone 5'-phosphate + H+ + H2O => 5-Amino-6-(5'-phosphoribosylamino)uracil + Ammonium  (cytosol)
   Genes: WP_005241759.1

132. 5-amino-6-(5-phosphoribosylamino)uracil reductase, EC 1.1.1.193
   5-Amino-6-(5'-phosphoribosylamino)uracil + H+ + NADPH => 5-Amino-6-(5'-phosphoribitylamino)uracil + NADP+  (cytosol)
   Genes: WP_005240942.1 or WP_005252720.1

133. Pyrimidine phosphatase, EC 3.1.3.-, 3.1.3.104
   5-Amino-6-(5'-phosphoribitylamino)uracil + H2O => 4-(1-D-Ribitylamino)-5-aminouracil + Phosphate  (cytosol)
   Genes: WP_005252720.1

134. GTP diphosphokinase, EC 2.7.6.5
   ATP + GTP => AMP + Guanosine 3'-diphosphate 5'-triphosphate + H+  (cytosol)
   Genes: WP_005241006.1

135. Guanosine 3'-diphosphate 5'-triphosphate 3'-diphosphatase, EC 3.1.7.2
   Guanosine 3'-diphosphate 5'-triphosphate + H2O => GTP + Diphosphate  (cytosol)
   Genes: WP_005238835.1

136. Hydroxymethylpyrimidine kinase (ATP), EC 2.7.1.49
   4-Amino-5-hydroxymethyl-2-methylpyrimidine + ATP => 4-Amino-2-methyl-5-phosphomethylpyrimidine + ADP + H+  (cytosol)
   Genes: WP_005251723.1

137. Phosphomethylpyrimidine kinase, EC 2.7.4.7
   4-Amino-2-methyl-5-phosphomethylpyrimidine + ATP => 2-Methyl-4-amino-5-hydroxymethylpyrimidine diphosphate + ADP  (cytosol)
   Genes: WP_005251723.1

138. Isochorismate synthase, EC 5.4.4.2
   Chorismate <=> Isochorismate  (cytosol)
   Genes: WP_005244440.1

139. Isochorismatase, EC 3.3.2.1
   H2O + Isochorismate => 2,3-Dihydro-2,3-dihydroxybenzoate + Pyruvate  (cytosol)
   Genes: WP_005251483.1

140. Lipoyl(octanoyl) transferase
   H+ + Octanoyl-ACP (n-C8:0ACP) => Acyl carrier protein + Octanoate (protein bound)  (cytosol)
   Genes: WP_005247748.1

141. 3-methyl-2-oxobutanoate hydroxymethyltransferase, EC 2.1.2.11
   3-Methyl-2-oxobutanoate + H2O + 5,10-Methylenetetrahydrofolate => 2-Dehydropantoate + 5,6,7,8-Tetrahydrofolate  (cytosol)
   Genes: WP_005247779.1

142. 2-dehydropantoate 2-reductase, EC 1.1.1.169
   2-Dehydropantoate + H+ + NADPH => NADP+ + (R)-Pantoate  (cytosol)
   Genes: WP_005249332.1

143. NAD diphosphatase, EC 3.6.1.22, 3.6.1.9
   H2O + NAD+ => AMP + 2 H+ + NMN  (cytosol)
   Genes: WP_005240164.1 or WP_005240344.1

144. NMN nucleosidase, EC 3.2.2.14
   H2O + NMN => H+ + Nicotinamide + Alpha-D-Ribose 5-phosphate  (cytosol)

145. Nicotinamidase, EC 3.5.1.19
   H2O + Nicotinamide => Nicotinate + Ammonium  (cytosol)
   Genes: WP_005245222.1 or WP_005248324.1

146. Nicotinic acid mononucleotide pyrophosphorylase, EC 6.3.4.21
   ATP + H2O + Nicotinate + 5-Phospho-alpha-D-ribose 1-diphosphate => ADP + Nicotinate D-ribonucleotide + Phosphate + Diphosphate  (cytosol)
   Genes: WP_025432974.1

147. NAD kinase, EC 2.7.1.23
   ATP + NAD+ => ADP + H+ + NADP+  (cytosol)
   Genes: WP_005243189.1

148. NAD nucleosidase, EC 3.2.2.5, 3.2.2.6, 3.5.1.-
   H2O + NAD+ => ADPribose + H+ + Nicotinamide  (cytosol)

149. NAD synthase (nh3), EC 6.3.1.5, 6.3.5.1
   ATP + Deamino-NAD+ + Ammonium => AMP + H+ + NAD+ + Diphosphate  (cytosol)
   Genes: WP_005240272.1 or WP_005245055.1 or WP_025433515.1

150. Ribosylnicotinamide kinase, EC 2.7.1.22
   ATP + N Ribosylnicotinamide C11H15N2O5 => ADP + H+ + NMN  (cytosol)
   Genes: WP_005242264.1

Genes: WP_005252945.1, WP_005241656.1, WP_025431868.1, WP_025433076.1, WP_005249080.1, WP_025432227.1, WP_005248734.1, WP_005251354.1, WP_025431587.1, WP_005563989.1, WP_005240942.1, WP_005252720.1, WP_005262154.1, WP_005247538.1, WP_005238688.1, WP_005240266.1, WP_037179130.1, WP_005247552.1, WP_005240608.1, WP_005238750.1, WP_005240264.1, WP_025433438.1, WP_025432924.1, WP_005250334.1, WP_025433534.1, WP_005238946.1, WP_005244441.1, WP_005249181.1, WP_005242411.1, WP_005244442.1, WP_005251635.1, WP_005248089.1, WP_005252033.1, WP_005250877.1, WP_005262144.1, WP_005241759.1, WP_005239236.1, WP_005244970.1, WP_025433075.1, WP_005252086.1, WP_187300232.1, WP_005239003.1, WP_025432847.1, WP_005247681.1, WP_005248057.1, WP_025432322.1, WP_025432846.1, WP_005249332.1, WP_025432356.1, WP_025432409.1, WP_005240106.1, WP_025432372.1, WP_025433337.1, WP_005252413.1, WP_005250184.1, WP_005250820.1, WP_025432543.1, WP_025432373.1, WP_005245356.1, WP_025431614.1, WP_025433058.1, WP_007300757.1, WP_025432132.1, WP_005238835.1, WP_143548665.1, WP_005251983.1, WP_005248712.1, WP_005247661.1, WP_005572244.1, WP_005240598.1, WP_005241143.1, WP_025431746.1, WP_187300243.1, WP_005241006.1, WP_005251984.1, WP_005251723.1, WP_005240338.1, WP_025432540.1, WP_005247725.1, WP_005244440.1, WP_005251483.1, WP_005243003.1, WP_187300224.1, WP_005247748.1, WP_037183009.1, WP_005239502.1, WP_005240557.1, WP_005244898.1, WP_005244899.1, WP_005247779.1, WP_025432319.1, WP_005238827.1, WP_005240164.1, WP_005240344.1, WP_005243189.1, WP_005240272.1, WP_005245055.1, WP_025433515.1, WP_025432974.1, WP_005245222.1, WP_005248324.1, WP_025432858.1, WP_005250948.1, WP_005252069.1, WP_005244098.1, WP_005251254.1, WP_005252075.1, WP_025431748.1, WP_005238757.1, WP_005244096.1, WP_005244648.1, WP_005244691.1, WP_005248850.1, WP_005245342.1, WP_005238987.1, WP_005244962.1, WP_025433135.1, WP_025432525.1, WP_005240918.1, WP_025432981.1, WP_005240440.1, WP_005247541.1, WP_005241230.1, WP_005241761.1, WP_005241766.1, WP_005242264.1, WP_005241810.1, WP_015890658.1, WP_005238777.1, WP_005241808.1, WP_025432047.1, WP_143767478.1, WP_005248695.1, WP_005248838.1, WP_025432072.1, WP_005240615.1, WP_005252057.1, WP_025431956.1, WP_025433126.1, WP_025433404.1, WP_005238363.1, WP_005251713.1, WP_037182604.1, WP_005239366.1, WP_005246103.1, WP_005250000.1, WP_080578161.1, WP_025433170.1, WP_005251986.1, WP_005263993.1